Vitamin B6 metabolism in Pseudomonas stutzeri A1501
Subsystem of AGORA2 Pseudomonas stutzeri A1501, a genome-scale metabolic model of Pseudomonas stutzeri A1501, version 2.01. It holds 10 reactions and 13 genes.
Reactions are grouped by the subsystem they have in other AGORA2 strains.

1. Erythrose 4-phosphate dehydrogenase, EC 1.2.1.72
   D-Erythrose 4-phosphate + H2O + NAD+ ⇌ 4-Phospho-D-erythronate + 2 H+ + NADH  (cytoplasm)
   Genes: 379731.5.2112.peg or 379731.5.506.peg

2. Erythronate 4-phosphate (4per) dehydrogenase, EC 1.1.1.290
   4-Phospho-D-erythronate + NAD+ ⇌ H+ + NADH + 2-Oxo-3-hydroxy-4-phosphobutanoate  (cytoplasm)
   Genes: 379731.5.1114_4.peg or 379731.5.1596_4.peg or 379731.5.1830_3.peg or 379731.5.411_4.peg

3. O-Phospho-4-hydroxy-L-threonine:2-oxoglutarate aminotransferase, EC 2.6.1.52
   L-glutamate + 2-Oxo-3-hydroxy-4-phosphobutanoate ⇌ 2-Oxoglutarate + O-Phospho-4-hydroxy-L-threonine  (cytoplasm)
   Genes: 379731.5.2081.peg or 379731.5.2349.peg

4. 4-Hydroxy-L-threonine synthase, EC 4.2.3.1
   H2O + O-Phospho-4-hydroxy-L-threonine → 4-Hydroxy-L-threonine + phosphate  (cytoplasm)
   Genes: PST_RS06095

5. NAD-dependent threonine 4-phosphate dehydrogenase, EC 1.1.1.262
   NAD+ + O-Phospho-4-hydroxy-L-threonine ⇌ 2-Amino-3-oxo-4-phosphonooxybutyrate + H+ + NADH  (cytoplasm)
   Genes: 379731.5.723_6.peg

6. pyridoxine 5-phosphate synthase, EC 2.6.99.2
   3-Amino-2-oxopropyl phosphate + 1-deoxy-D-xylulose 5-phosphate → 2 H2O + H+ + Pyridoxine 5-phosphate + phosphate  (cytoplasm)
   Genes: 379731.5.1234.peg

7. Pyridoxine 5-Phosphate Oxidase, EC 1.4.3.5
   O2 + Pyridoxine 5-phosphate → Hydrogen peroxide + Pyridoxal 5-phosphate  (cytoplasm)
   Genes: 379731.5.1527.peg

8. pyridoxine 5-phosphate oxidase (anaerboic, EC 1.4.3.5
   NAD+ + Pyridoxine 5-phosphate → H+ + NADH + Pyridoxal 5-phosphate  (cytoplasm)

9. Pyridoxine biosynthesis glutamine amidotransferase, EC 2.4.2.-
   Glyceraldehyde 3-phosphate + L-glutamine + D-ribulose 5-phosphate(2-) → L-glutamate + 3 H2O + H+ + phosphate + Pyridoxal 5-phosphate  (cytoplasm)

10. Pyridoxamine 5-Phosphate Oxidase, EC 1.4.3.5
   H2O + O2 + Pyridoxamine 5-phosphate → Hydrogen peroxide + Ammonium + Pyridoxal 5-phosphate  (cytoplasm)
   Genes: PST_RS07735

Genes: PST_RS06095, 379731.5.2112.peg, 379731.5.506.peg, 379731.5.2081.peg, 379731.5.2349.peg, 379731.5.1527.peg, 379731.5.1234.peg, 379731.5.1114_4.peg, 379731.5.1596_4.peg, 379731.5.1830_3.peg, 379731.5.411_4.peg, 379731.5.723_6.peg, PST_RS07735